ML_bin_9_pep (JianfengLiu1/Biohydrogen_GEMs_iMeta): Murein Recycling
Organism: an organism or community that the file does not name
9 reactions and 3 genes.
The model file names no subsystems; reactions are grouped by the subsystem or pathway that their identifiers have in BiGG, VMH, KEGG or MetaCyc, so a group may be only a fragment of its pathway.

reaction | equation | compartment | EC | gene rule | PMID
MDDEP4pp: Murein D,D-endopeptidase (murein4px4px4p) (periplasm) | H2O + Three disacharide linked murein units (tetrapeptide crosslinked tetrapeptide (A2pm->D-ala) & tetrapeptide corsslinked tetrapeptide (A2pm->D-ala)) (middle of chain) → Three disacharide linked murein units (tetrapeptide crosslinked tetrapeptide (A2pm->D-ala), one uncrosslinked tetrapaptide) (middle of chain) | periplasm | - | - | -
MLTGY4pp: Murein lytic transglycosylase (murein4px4p4p) (periplasm) | Three disacharide linked murein units (tetrapeptide crosslinked tetrapeptide (A2pm->D-ala), one uncrosslinked tetrapaptide) (middle of chain) → N-Acetyl-D-glucosamine(anhydrous)N-Acetylmuramyl-tetrapeptide + Two disacharide linked murein units, tetrapeptide corsslinked tetrapeptide (A2pm->D-ala) (middle of chain) | periplasm | - | - | -
AGM4PCPpp: N-Acetyl-D-glucosamine(anhydrous)N-Acetylmuramyl-tetrapeptide L,D-carboxypeptidase (periplasmic) | N-Acetyl-D-glucosamine(anhydrous)N-Acetylmuramyl-tetrapeptide + H2O → D-Alanine + N-Acetyl-D-glucosamine(anhydrous)N-Acetylmuramyl-tripeptide | periplasm | - | - | -
AGM3PApp: N-Acetyl-D-glucosamine(anhydrous)N-Acetylmuramyl-tripeptide amidase (periplasm) | N-Acetyl-D-glucosamine(anhydrous)N-Acetylmuramyl-tripeptide + H2O → L-alanine-D-glutamate-meso-2,6-diaminoheptanedioate + N-Acetyl-D-glucosamine(anhydrous)N-Acetylmuramic acid | periplasm | - | - | -
3PEPTabcpp: Tripeptide (LalaDgluMdap) transport via ABC system (periplasm) | L-alanine-D-glutamate-meso-2,6-diaminoheptanedioate [periplasm] + ATP [cytosol] + H2O [cytosol] → L-alanine-D-glutamate-meso-2,6-diaminoheptanedioate [cytosol] + ADP [cytosol] + H+ [cytosol] + Phosphate [cytosol] | several | - | ML_bin_9_GM001450 | -
UM3PL: UDP-N-acetylmuramate:L-alanyl-gamma-D-glutamyl-meso-diaminopimelate ligase | L-alanine-D-glutamate-meso-2,6-diaminoheptanedioate + ATP + UDP-N-acetylmuramate → ADP + H+ + Phosphate + UDP-N-acetylmuramoyl-L-alanyl-D-gamma-glutamyl-meso-2,6-diaminopimelate | cytosol | - | - | -
MDDEP1pp: Murein D,D-endopeptidase (murein4px4p) (periplasm) | H2O + Two disacharide linked murein units, tetrapeptide corsslinked tetrapeptide (A2pm->D-ala) (middle of chain) → Two linked disacharide tetrapeptide murein units (uncrosslinked, middle of chain) | periplasm | - | - | -
MLDEP2pp: Murein L,D-endopeptidase (murein5px3p) (periplasm) | H2O + Two disacharide linked murein units, pentapeptide corsslinked tripeptide (A2pm->A2pm) (middle of chain) → Two linked disacharide pentapeptide and tripeptide murein units (uncrosslinked, middle of chain) | periplasm | - | ML_bin_9_GM000207 or ML_bin_9_GM000549 | -
MLTGY2pp: Murein lytic transglycosylase (murein4p3p) (periplasm) | Two linked disacharide tetrapeptide and tripeptide murein units (uncrosslinked, middle of chain) → N-Acetyl-D-glucosamine(anhydrous)N-Acetylmuramyl-tripeptide + N-Acetyl-D-glucosamine(anhydrous)N-Acetylmuramyl-tetrapeptide | periplasm | - | - | -